Lysine biosynthesis in Enterococcus faecalis V583
Subsystem of KBase model GCF_000007785.1, a genome-scale metabolic model of Enterococcus faecalis V583. It holds 9 reactions and 5 genes.
The model file names no subsystems; reactions are grouped by the subsystem or pathway that their identifiers have in BiGG, VMH, KEGG or MetaCyc, so a group may be only a fragment of its pathway.

1. Acetyl-L,L-diaminopimelate aminotransferase, EC 2.6.1.-
   2-Oxoglutarate + N-acetyl-LL-2,6-diaminopimelate ⇌ L-Glutamate + L-2-Acetamido-6-oxopimelate  (cytosol)
   Genes: EF1706
   KEGG R04467

2. Acetyl-CoA:L-2,3,4,5-tetrahydrodipicolinate N2-acetyltransferase, EC 2.3.1.89
   H2O + Acetyl-CoA + tetrahydrodipicolinate ⇌ CoA + L-2-Acetamido-6-oxopimelate  (cytosol)
   Genes: EF1133
   KEGG R04364

3. N6-Acetyl-LL-2,6-diaminoheptanedioate amidohydrolase, EC 3.5.1.47
   H2O + N-acetyl-LL-2,6-diaminopimelate ⇌ Acetate + LL-2,6-Diaminopimelate  (cytosol)
   Genes: EF1134
   KEGG R02733

4. LL-2,6-Diaminoheptanedioate 2-epimerase, EC 5.1.1.7
   LL-2,6-Diaminopimelate ⇌ meso-2,6-Diaminopimelate  (cytosol)
   Genes: EF0464
   KEGG R02735

5. meso-2,6-diaminoheptanedioate carboxy-lyase (L-lysine-forming), EC 4.1.1.20
   H+ + meso-2,6-Diaminopimelate → CO2 + L-Lysine  (cytosol)
   Genes: EF1504
   KEGG R00451

6. UDP-N-acetylmuramoyl-L-alanyl-D-glutamate:(L)-meso-2,6-diaminoheptanedioate gamma-ligase (ADP-forming), EC 6.3.2.13
   ATP + meso-2,6-Diaminopimelate + UDP-N-acetylmuramoyl-L-alanyl-D-glutamate → ADP + Phosphate + H+ + UDP-N-acetylmuramoyl-L-alanyl-D-gamma-glutamyl-meso-2-6-diaminopimelate  (cytosol)
   KEGG R02788

7. UDP-N-acetylmuramoyl-L-alanyl-D-glutamyl-meso-2,6-diaminoheptanedioate:D-alanyl-D-alanine ligase(ADP-forming), EC 6.3.2.10, 6.3.2.15
   ATP + Ala-Ala + UDP-N-acetylmuramoyl-L-alanyl-D-gamma-glutamyl-meso-2-6-diaminopimelate → ADP + Phosphate + H+ + UDP-N-acetylmuramoyl-L-alanyl-D-glutamyl-6-carboxy-L-lysyl-D-alanyl- D-alanine  (cytosol)
   KEGG R04617

8. rxn03012, EC 3.5.99.-
   L-2-Amino-6-oxopimelate → H2O + H+ + tetrahydrodipicolinate  (cytosol)
   KEGG R04336

9. 2,3,4,5-Tetrahydrodipicolinate:NADP+ oxidoreductase, EC 1.3.1.26
   NADPH + H+ + Dihydrodipicolinate → NADP + tetrahydrodipicolinate  (cytosol)
   KEGG R04199